One subsystem of model (SysBioInra/RBApy), a genome-scale metabolic model of Arabidopsis thaliana: 16 reactions and 17 genes.

1. glycine hydroxymethyltransferase, putative / serine hydroxymethyltransferase, putative / serine/threonine aldolase, putative, EC 2.1.2.1
   5,10-Methylenetetrahydrofolate + Glycine_m + H2O_m ⇌ Tetrahydrofolate + L-Serine_m  (mitochondrion)
   Genes: SHM6 or SHM7 or EDA36 or SHM4 or SHM3 or SHM1

2. bifunctional dihydrofolate reductase-thymidylate synthase 1 / DHFR-TS (THY-1), EC 1.5.1.3
   Dihydrofolate + NADH + H+_c → Tetrahydrofolate + NAD+  (cytosol)
   Genes: THY-1

3. formate--tetrahydrofolate ligase / 10-formyltetrahydrofolate synthetase (THFS), EC 3.5.4.9, 6.3.4.3
   Tetrahydrofolate + Formate + ATP_c ⇌ ADP_c + Orthophosphate_c + 10-Formyltetrahydrofolate  (cytosol)
   Genes: THFS or AT3G12290

4. formyltetrahydrofolate deformylase, putative, EC 3.5.1.10
   10-Formyltetrahydrofolate + H2O_c → Formate + Tetrahydrofolate  (cytosol)
   Genes: AT4G17360

5. glycine hydroxymethyltransferase, putative / serine hydroxymethyltransferase, putative / serine/threonine aldolase, putative, EC 2.1.2.1
   5,10-Methylenetetrahydrofolate + Glycine_c + H2O_c ⇌ Tetrahydrofolate + L-Serine_c  (cytosol)
   Genes: SHM6 or SHM7 or EDA36 or SHM4 or SHM3 or SHM1

6. aminomethyltransferase, putative, EC 2.1.2.10
   Tetrahydrofolate + S-Aminomethyldihydrolipoylprotein ⇌ 5,10-Methylenetetrahydrofolate + NH3_c + Dihydrolipoylprotein  (cytosol)
   Genes: AT1G11860

7. tetrahydrofolate dehydrogenase/cyclohydrolase, putative, EC 3.5.4.9
   5,10-Methylenetetrahydrofolate + NADP+ ⇌ 5,10-Methenyltetrahydrofolate + NADPH + H+_c  (cytosol)
   Genes: AT3G12290

8. formate--tetrahydrofolate ligase / 10-formyltetrahydrofolate synthetase (THFS), EC 3.5.4.9, 6.3.4.3
   5,10-Methenyltetrahydrofolate + H2O_c ⇌ 10-Formyltetrahydrofolate + H+_c  (cytosol)
   Genes: THFS or AT3G12290

9. formyltransferase, putative, EC 2.1.2.9
   L-Methionyl-tRNA(Met)_c + 10-Formyltetrahydrofolate → Tetrahydrofolate + N-Formylmethionyl-tRNA  (cytosol)
   Genes: pde194

10. phosphoribosylglycinamide formyltransferase, EC 2.1.2.2
   5'-Phosphoribosylglycinamide + 5,10-Methenyltetrahydrofolate + H2O_c ⇌ 5'-Phosphoribosyl-N-formylglycinamide + Tetrahydrofolate  (cytosol)
   Genes: AT1G31220

11. methylenetetrahydrofolate reductase 2 (MTHFR2), EC 1.5.1.20
   5,10-Methylenetetrahydrofolate + NADPH + H+_c → 5-Methyltetrahydrofolate + NADP+  (cytosol)
   Genes: MTHFR2 or MTHFR1

12. methylenetetrahydrofolate reductase 1 (MTHFR1), EC 1.5.1.20
   5,10-Methylenetetrahydrofolate + FADH2 ⇌ 5-Methyltetrahydrofolate + FAD  (cytosol)
   Genes: MTHFR2 or MTHFR1

13. 5-Methyltetrahydrofolate:L-homocysteine S-methyltransferase, EC 2.1.1.13
   5-Methyltetrahydrofolate + L-Homocysteine → Tetrahydrofolate + L-Methionine  (cytosol)
   Genes: NF

14. aminomethyltransferase, putative, EC 2.1.2.10
   5,10-Methenyltetrahydrofolate + H2O_c → 5-Formyltetrahydrofolate  (cytosol)
   Genes: AT1G11860

15. 5-formyltetrahydrofolate cyclo-ligase (5,10-methenyltetrahydrofolate synthetase) (5-FCL), EC 6.3.3.2
   ATP_c + 5-Formyltetrahydrofolate → ADP_c + Orthophosphate_c + 5,10-Methenyltetrahydrofolate  (cytosol)
   Genes: COG0212

16. bifunctional dihydrofolate reductase-thymidylate synthase 1 / DHFR-TS (THY-1), EC 1.5.1.3, 2.1.1.45, 1.5.1.3
   dUMP + 5,10-Methylenetetrahydrofolate ⇌ Dihydrofolate + dTMP  (cytosol)
   Genes: THY-1

Subsystem: One carbon pool by folate